Cardiolipin Biosynthesis CL(a-13:0/20:0/i-22:0/i-24:0) (SMP0246010)

Organism: Homo sapiens
Category: Metabolite Pathway / Metabolic

Summary:
Cardiolipin (CL) is an important component of the inner mitochondrial membrane where it constitutes about 20% of the total lipid composition. It is essential for the optimal function of numerous enzymes that are involved in mitochondrial energy metabolism (Wikipedia). Cardiolipin biosynthesis occurs mainly in the mitochondria, but there also exists an alternative synthesis route for CDP-diacylglycerol that takes place in the endoplasmic reticulum. This second route may supplement this pathway. All membrane-localized enzymes are coloured dark green in the image. First, dihydroxyacetone phosphate (or glycerone phosphate) from glycolysis is used by the cytosolic enzyme glycerol-3-phosphate dehydrogenase [NAD(+)] to synthesize sn-glycerol 3-phosphate. Second, the mitochondrial outer membrane enzyme glycerol-3-phosphate acyltransferase esterifies an acyl-group to the sn-1 position of sn-glycerol 3-phosphate to form 1-acyl-sn-glycerol 3-phosphate (lysophosphatidic acid or LPA). Third, the enzyme 1-acyl-sn-glycerol-3-phosphate acyltransferase converts LPA into phosphatidic acid (PA or 1,2-diacyl-sn-glycerol 3-phosphate) by esterifying an acyl-group to the sn-2 position of the glycerol backbone. PA is then transferred to the inner mitochondrial membrane to continue cardiolipin synthesis. Fourth, magnesium-dependent phosphatidate cytidylyltransferase catalyzes the conversion of PA into CDP-diacylglycerol. Fifth, CDP-diacylglycerol--glycerol-3-phosphate 3-phosphatidyltransferase synthesizes phosphatidylglycerophosphate (PGP). Sixth, phosphatidylglycerophosphatase and protein-tyrosine phosphatase dephosphorylates PGP to form phosphatidylglycerol (PG). Last, cardiolipin synthase catalyzes the synthesis of cardiolipin by transferring a phosphatidyl group from a second CDP-diacylglycerol to PG. It requires a divalent metal cation cofactor.

Reactions among these elements:
1. Dihydroxyacetone phosphate + NADH => Glycerol 3-phosphate + NAD; catalyst: Glycerol-3-phosphate dehydrogenase [NAD(+)], cytoplasmic (GPD1)
2. Anteisotridecanoyl-CoA + Glycerol 3-phosphate => Coenzyme A + LysoPA(a-13:0/0:0); catalyst: Glycerol-3-phosphate acyltransferase (GPAM)

Proteins:
Glycerol-3-phosphate dehydrogenase [NAD(+)], cytoplasmic (GPD1, P21695); 1-Acyl-sn-glycerol-3-phosphate acyltransferase epsilon (AGPAT5, Q9NUQ2); Phosphatidate cytidylyltransferase 2 (CDS2, O95674); CDP-diacylglycerol--glycerol-3-phosphate 3-phosphatidyltransferase, mitochondrial (PGS1, Q32NB8); Phosphatidylglycerophosphatase and protein-tyrosine phosphatase 1 (PTPMT1, Q8WUK0); Cardiolipin synthase (CRLS1, Q9UJA2); Glycerol-3-phosphate acyltransferase

Genes in the diagram:
GPAM

Metabolites:
Anteisotridecanoyl-CoA; CDP-DG(i-22:0/i-24:0); Coenzyme A; Cytidine monophosphate; Cytidine triphosphate; Dihydroxyacetone phosphate; Eicosanoyl-CoA; Glycerol 3-phosphate; Hydrogen Ion; LysoPA(a-13:0/0:0); NAD; NADH; PG(16:0/16:0); Phosphate; Pyrophosphate; Water

References:
PMID 16678169, PMID 21173190, PMID 22409430, PMID 18238778, PMID 16460752, PMID 24549054, PMID 7772607, PMID 14702039, PMID 17974005